Anaplerotic Reactions in Escherichia coli str. K-12 substr. MG1655
Subsystem of model (coltonlloyd/OptAux), a genome-scale metabolic model of Escherichia coli str. K-12 substr. MG1655. It holds 8 reactions and 10 genes.

- Isocitrate => Succinate + Glyoxylate in the cytosol. Isocitrate lyase (EC 4.1.3.1), encoded by aceA.
- H2O + Glyoxylate + Acetyl-CoA => L-Malate + H+ + CoA in the cytosol. Malate synthase (EC 2.3.3.9), encoded by aceB or glcB.
- L-Malate + NAD+ => Pyruvate + CO2 + NADH in the cytosol. Malic enzyme (NAD) (EC 1.1.1.38, 1.1.1.39), encoded by maeA.
- NADP+ + L-Malate => NADPH + Pyruvate + CO2 in the cytosol. Malic enzyme (NADP) (EC 1.1.1.40), encoded by maeB.
- Diphosphate + H2O => 2 Phosphate + H+ in the cytosol. Inorganic diphosphatase (EC 3.6.1.1), encoded by umpG or ppa or ppx.
- Inorganic triphosphate + H2O => Diphosphate + Phosphate + H+ in the cytosol. Inorganic triphosphatase (EC 3.6.1.25), encoded by ppx or umpG.
- H2O + Phosphoenolpyruvate + CO2 => Phosphate + H+ + Oxaloacetate in the cytosol. Phosphoenolpyruvate carboxylase (EC 4.1.1.31), encoded by ppc.
- Oxaloacetate + ATP => Phosphoenolpyruvate + CO2 + ADP in the cytosol. Phosphoenolpyruvate carboxykinase (EC 4.1.1.49), encoded by pck.

Genes: aceA, aceB, glcB, maeA, maeB, umpG, ppa, ppx, ppc, pck